One subsystem of Mannheimia succiniciproducens MBEL55E SEED model (ModelSEED/ProjectNotebooks), a genome-scale metabolic model of [Mannheimia] succiniciproducens MBEL55E: 3 reactions and 3 genes.

1. (R)-S-Lactoylglutathione methylglyoxal-lyase (isomerizing), EC 4.4.1.5
   (R)-S-Lactoylglutathione ⇌ GSH + 2-Oxopropanal  (cytosol)
   Genes: peg.662

2. S-(2-Hydroxyacyl)glutathione hydrolase, EC 3.1.2.6
   H2O + (R)-S-Lactoylglutathione → GSH + H+ + D-Lactate  (cytosol)
   Genes: peg.886

3. Glycerone-phosphate phospho-lyase, EC 4.2.3.3
   Glycerone-phosphate → Phosphate + H+ + 2-Oxopropanal  (cytosol)
   Genes: peg.789

Subsystem: Methylglyoxal Metabolism